bin49.mdl (vicru93/Community-scale-metabolic-modelling-in-AD): Reactions with no subsystem
Organism: an organism or community that the file does not name
107 reactions and 246 genes.

- 24 UDP-glucose + Palmitoyllipoteichoic acid (n=24), linked, unsubstituted <-> 24 UDP + Palmitoyllipoteichoic acid (n=24), linked, glucose substituted in the cytosol. palmitoyl-lipoteichoic acid synthesis (n=24), linked, glucose substituted (EC 2.4.1.52), encoded by bin49.fa_assembly.RAST.CDS.1094_mRNA and bin49.fa_assembly.RAST.CDS.1094.
- ATP + CoA + fa6 -> PPi + AMP + fa6coa in the cytosol. FACOAL160(ISO) (EC 6.2.1.3), encoded by bin49.fa_assembly.RAST.CDS.1647 and bin49.fa_assembly.RAST.CDS.1536_mRNA and bin49.fa_assembly.RAST.CDS.1536 and bin49.fa_assembly.RAST.CDS.1647_mRNA.
- CoA + Myristoyl-ACP <-> Myristoyl-CoA + ACP in the cytosol. [Acyl-carrier-protein] acetyltransferase, encoded by bin49.fa_assembly.RAST.CDS.1070 and bin49.fa_assembly.RAST.CDS.274_mRNA and bin49.fa_assembly.RAST.CDS.1070_mRNA and bin49.fa_assembly.RAST.CDS.274.
- 0.0121667 DNA + 0.544167 Protein + 0.191167 mRNA + 0.00160004 CoA + 0.00160004 ACP + 0.00160004 NAD + 0.00160004 NADP + 0.00160004 K+ + 0.00160004 Mg + 0.00160004 fe3 + 0.00160004 Ca2+ + 0.00160004 Cl- + 0.00160004 Co2+ + 0.00160004 Cu2+ + 0.00160004 FAD + 0.00160004 Fe2+ + 0.00160004 Mn2+ + 0.00160004 Sulfate + 0.00160004 Zn2+ + 0.00160004 Pyridoxal phosphate + 0.00160004 Riboflavin + 0.00160004 S-Adenosyl-L-methionine + 0.00160004 10-Formyltetrahydrofolate + 0.00160004 Tetrahydrofolate + 0.00160004 5-Methyltetrahydrofolate + 0.00160004 GSH + 0.00160004 Heme + 0.00160004 Siroheme + 0.00160004 Spermidine + 0.00160004 Putrescine + 0.00160004 TPP + 0.00160004 Ubiquinone-8 + 0.00160004 2-Demethylmenaquinone 8 + 0.00160004 Menaquinone 8 + 0.00160004 Calomide + 0.0248035 Stearoylcardiolipin (B. subtilis) + 0.0248035 Phosphatidylglycerol dioctadecanoyl + 0.0248035 phosphatidylethanolamine dioctadecanoyl + 0.0320793 Lauroyl-KDO2-lipid IV(A) + 0.0320793 Bactoprenyl diphosphate + 0.0320793 Peptidoglycan polymer (n subunits) + 40 ATP + 40 H2O -> 0.00160004 apo-ACP + 39.9984 Phosphate + 0.00160004 Dimethylbenzimidazole + 0.00160004 Cobinamide + 0.0320793 Peptidoglycan polymer (n-1 subunits) + 40 ADP + 40 H+ + Biomass in the cytosol. GramNegativeBiomass, no gene assigned.
- Undecaprenyl-diphospho-N-acetylmuramoyl--N-acetylglucosamine-L-ala-D-glu-meso-2-6-diaminopimeloyl-D-ala-D-ala + Peptidoglycan polymer (n-1 subunits) <-> Bactoprenyl diphosphate + Peptidoglycan polymer (n subunits) in the cytosol. Peptidoglycan subunit synthesis, encoded by bin49.fa_assembly.RAST.CDS.67.
- 2 Phosphatidylglycerol dioctadecanoyl <-> Glycerol + Stearoylcardiolipin (B. subtilis) in the cytosol. stearoyl-cardiolipin synthase, encoded by bin49.fa_assembly.RAST.CDS.1819 and bin49.fa_assembly.RAST.CDS.1819_mRNA.
- 2 Diisoheptadecanoylphosphatidylglycerol <-> Glycerol + Isoheptadecanoylcardiolipin (B. subtilis) in the cytosol. isoheptadecanoyl-cardiolipin synthase, encoded by bin49.fa_assembly.RAST.CDS.1819 and bin49.fa_assembly.RAST.CDS.1819_mRNA.
- 2 Dianteisoheptadecanoylphosphatidylglycerol <-> Glycerol + Anteisoheptadecanoylcardiolipin (B. subtilis) in the cytosol. anteisoheptadecanoyl-cardiolipin synthase, encoded by bin49.fa_assembly.RAST.CDS.1819 and bin49.fa_assembly.RAST.CDS.1819_mRNA.
- 2 Phosphatidylglycerol ditetradecanoyl <-> Glycerol + Myristoylcardiolipin (B. subtilis) in the cytosol. myristoyl-cardiolipin synthase, encoded by bin49.fa_assembly.RAST.CDS.1819 and bin49.fa_assembly.RAST.CDS.1819_mRNA.
- 2 Diisohexadecanoylphosphatidylglycerol <-> Glycerol + Isohexadecanoylcardiolipin (B. subtilis) in the cytosol. isohexadecanoyl-cardiolipin synthase, encoded by bin49.fa_assembly.RAST.CDS.1819 and bin49.fa_assembly.RAST.CDS.1819_mRNA.
- 2 Diisopentadecanoylphosphatidylglycerol <-> Glycerol + Isopentadecanoylcardiolipin (B. subtilis) in the cytosol. isopentadecanoyl-cardiolipin synthase, encoded by bin49.fa_assembly.RAST.CDS.1819 and bin49.fa_assembly.RAST.CDS.1819_mRNA.
- 2 Phosphatidylglycerol dihexadecanoyl <-> Glycerol + Palmitoylcardiolipin (B. subtilis) in the cytosol. palmitoyl-cardiolipin synthase, encoded by bin49.fa_assembly.RAST.CDS.1819 and bin49.fa_assembly.RAST.CDS.1819_mRNA.
- 2 Diisotetradecanoylphosphatidylglycerol <-> Glycerol + Isotetradecanoylcardiolipin (B. subtilis) in the cytosol. isotetradecanoyl-cardiolipin synthase, encoded by bin49.fa_assembly.RAST.CDS.1819 and bin49.fa_assembly.RAST.CDS.1819_mRNA.
- 2 Dianteisopentadecanoylphosphatidylglycerol <-> Glycerol + Anteisopentadecanoylcardiolipin (B. subtilis) in the cytosol. anteisopentadecanoyl-cardiolipin synthase, encoded by bin49.fa_assembly.RAST.CDS.1819 and bin49.fa_assembly.RAST.CDS.1819_mRNA.
- CTP + 1,2-diisohexadecanoyl-sn-glycerol 3-phosphate -> PPi + H+ + CDP-1,2-diisohexadecanoylglycerol in the cytosol. isohexadecanoyl-phosphatidate cytidylyltransferase (EC 2.7.7.41), encoded by bin49.fa_assembly.RAST.CDS.1450 and bin49.fa_assembly.RAST.CDS.1450_mRNA.
- L-Serine + CDP-1,2-diisohexadecanoylglycerol -> CMP + 2 H+ + Diisohexadecanoylphosphatidylserine in the cytosol. isohexadecanoyl-CDPdiacylglycerol-serine O-phosphatidyltransferase (EC 2.7.8.8), encoded by bin49.fa_assembly.RAST.CDS.1655_mRNA and bin49.fa_assembly.RAST.CDS.1655.
- 2 H+ + Diisohexadecanoylphosphatidylserine -> CO2 + Diisohexadecanoylphosphatidylethanolamine in the cytosol. isohexadecanoyl-phosphatidylserine decarboxylase (EC 4.1.1.65), encoded by bin49.fa_assembly.RAST.CDS.1451 and bin49.fa_assembly.RAST.CDS.1451_mRNA.
- H2O + Gly-Phe <-> Glycine + L-Phenylalanine in the cytosol. Gly-Phe aminopeptidase (EC 3.4.11.2), encoded by (bin49.fa_assembly.RAST.CDS.432 and bin49.fa_assembly.RAST.CDS.432_mRNA) or (bin49.fa_assembly.RAST.CDS.1501 and bin49.fa_assembly.RAST.CDS.1501_mRNA).
- H2O + L-alanylglycine <-> Glycine + L-Alanine in the cytosol. aminopeptidase (EC 3.4.13.18), encoded by (bin49.fa_assembly.RAST.CDS.432 and bin49.fa_assembly.RAST.CDS.432_mRNA) or (bin49.fa_assembly.RAST.CDS.1501 and bin49.fa_assembly.RAST.CDS.1501_mRNA).
- H2O + Gly-Tyr <-> Glycine + L-Tyrosine in the cytosol. Gly-Try aminopeptidase (EC 3.4.11.2), encoded by (bin49.fa_assembly.RAST.CDS.432 and bin49.fa_assembly.RAST.CDS.432_mRNA) or (bin49.fa_assembly.RAST.CDS.1501 and bin49.fa_assembly.RAST.CDS.1501_mRNA).
- H2O + Gly-Gln <-> Glycine + L-Glutamine in the cytosol. aminopeptidase (EC 3.4.13.18), encoded by (bin49.fa_assembly.RAST.CDS.432 and bin49.fa_assembly.RAST.CDS.432_mRNA) or (bin49.fa_assembly.RAST.CDS.1501 and bin49.fa_assembly.RAST.CDS.1501_mRNA).
- H2O + Gly-Cys <-> Glycine + L-Cysteine in the cytosol. Gly-Cys aminopeptidase (EC 3.4.11.2), encoded by (bin49.fa_assembly.RAST.CDS.432 and bin49.fa_assembly.RAST.CDS.432_mRNA) or (bin49.fa_assembly.RAST.CDS.1501 and bin49.fa_assembly.RAST.CDS.1501_mRNA).
- 0.388589 L-Glutamate + 27.685 H2O + 35.595 ATP + 0.904338 Glycine + 0.759012 L-Alanine + 0.506271 L-Lysine + 0.356206 L-Aspartate + 0.437557 L-Arginine + 0.388589 L-Glutamine + 0.318295 L-Serine + 0.226677 L-Methionine + 0.0837204 L-Tryptophan + 0.274066 L-Phenylalanine + 0.21404 L-Tyrosine + 0.135058 L-Cysteine + 0.665814 L-Leucine + 0.140587 L-Histidine + 0.326983 L-Proline + 0.356206 L-Asparagine + 0.624744 L-Valine + 0.374372 L-Threonine + 0.428869 L-Isoleucine -> Protein + 35.595 ADP + 35.595 Phosphate + 35.595 H+ in the cytosol. Protein synthesis (B. subtilis), encoded by bin49.fa_assembly.RAST.CDS.1264_mRNA and bin49.fa_assembly.RAST.CDS.873 and bin49.fa_assembly.RAST.CDS.437 and bin49.fa_assembly.RAST.CDS.1265_mRNA and bin49.fa_assembly.RAST.CDS.411 and bin49.fa_assembly.RAST.CDS.666 and bin49.fa_assembly.RAST.CDS.280_mRNA and bin49.fa_assembly.RAST.CDS.2135_mRNA and bin49.fa_assembly.RAST.CDS.1519_mRNA and bin49.fa_assembly.RAST.CDS.580 and bin49.fa_assembly.RAST.CDS.821 and bin49.fa_assembly.RAST.CDS.430 and bin49.fa_assembly.RAST.CDS.417_mRNA and bin49.fa_assembly.RAST.CDS.830_mRNA and bin49.fa_assembly.RAST.CDS.1975 and bin49.fa_assembly.RAST.CDS.1861_mRNA and bin49.fa_assembly.RAST.CDS.417 and bin49.fa_assembly.RAST.CDS.937 and bin49.fa_assembly.RAST.CDS.715 and bin49.fa_assembly.RAST.CDS.2249 and bin49.fa_assembly.RAST.CDS.946_mRNA and bin49.fa_assembly.RAST.CDS.2393 and bin49.fa_assembly.RAST.CDS.425 and bin49.fa_assembly.RAST.CDS.1266_mRNA and bin49.fa_assembly.RAST.CDS.427 and bin49.fa_assembly.RAST.CDS.1088 and bin49.fa_assembly.RAST.CDS.2249_mRNA and bin49.fa_assembly.RAST.CDS.1765 and bin49.fa_assembly.RAST.CDS.434 and bin49.fa_assembly.RAST.CDS.830 and bin49.fa_assembly.RAST.CDS.421_mRNA and bin49.fa_assembly.RAST.CDS.413_mRNA and bin49.fa_assembly.RAST.CDS.1261 and bin49.fa_assembly.RAST.CDS.408_mRNA and bin49.fa_assembly.RAST.CDS.398_mRNA and bin49.fa_assembly.RAST.CDS.419 and bin49.fa_assembly.RAST.CDS.253_mRNA and bin49.fa_assembly.RAST.CDS.175 and bin49.fa_assembly.RAST.CDS.280 and bin49.fa_assembly.RAST.CDS.1140_mRNA and bin49.fa_assembly.RAST.CDS.426 and bin49.fa_assembly.RAST.CDS.436 and bin49.fa_assembly.RAST.CDS.418_mRNA and bin49.fa_assembly.RAST.CDS.1140 and bin49.fa_assembly.RAST.CDS.714 and bin49.fa_assembly.RAST.CDS.1143_mRNA and bin49.fa_assembly.RAST.CDS.292 and bin49.fa_assembly.RAST.CDS.715_mRNA and bin49.fa_assembly.RAST.CDS.1132 and bin49.fa_assembly.RAST.CDS.716_mRNA and bin49.fa_assembly.RAST.CDS.1217_mRNA and bin49.fa_assembly.RAST.CDS.1132_mRNA and bin49.fa_assembly.RAST.CDS.495_mRNA and bin49.fa_assembly.RAST.CDS.436_mRNA and bin49.fa_assembly.RAST.CDS.1264 and bin49.fa_assembly.RAST.CDS.1519 and bin49.fa_assembly.RAST.CDS.420 and bin49.fa_assembly.RAST.CDS.408 and bin49.fa_assembly.RAST.CDS.1141 and bin49.fa_assembly.RAST.CDS.874 and bin49.fa_assembly.RAST.CDS.1266 and bin49.fa_assembly.RAST.CDS.924 and bin49.fa_assembly.RAST.CDS.1088_mRNA and bin49.fa_assembly.RAST.CDS.414_mRNA and bin49.fa_assembly.RAST.CDS.439 and bin49.fa_assembly.RAST.CDS.175_mRNA and bin49.fa_assembly.RAST.CDS.1143 and bin49.fa_assembly.RAST.CDS.428_mRNA and bin49.fa_assembly.RAST.CDS.426_mRNA and bin49.fa_assembly.RAST.CDS.422 and bin49.fa_assembly.RAST.CDS.937_mRNA and bin49.fa_assembly.RAST.CDS.453_mRNA and bin49.fa_assembly.RAST.CDS.415_mRNA and bin49.fa_assembly.RAST.CDS.410 and bin49.fa_assembly.RAST.CDS.423_mRNA and bin49.fa_assembly.RAST.CDS.416_mRNA and bin49.fa_assembly.RAST.CDS.428 and bin49.fa_assembly.RAST.CDS.407_mRNA and bin49.fa_assembly.RAST.CDS.253 and bin49.fa_assembly.RAST.CDS.435_mRNA and bin49.fa_assembly.RAST.CDS.422_mRNA and bin49.fa_assembly.RAST.CDS.412 and bin49.fa_assembly.RAST.CDS.429 and bin49.fa_assembly.RAST.CDS.875_mRNA and bin49.fa_assembly.RAST.CDS.1265 and bin49.fa_assembly.RAST.CDS.875 and bin49.fa_assembly.RAST.CDS.580_mRNA and bin49.fa_assembly.RAST.CDS.410_mRNA and bin49.fa_assembly.RAST.CDS.290 and bin49.fa_assembly.RAST.CDS.439_mRNA and bin49.fa_assembly.RAST.CDS.453 and bin49.fa_assembly.RAST.CDS.945 and bin49.fa_assembly.RAST.CDS.495 and bin49.fa_assembly.RAST.CDS.1765_mRNA and bin49.fa_assembly.RAST.CDS.290_mRNA and bin49.fa_assembly.RAST.CDS.1758_mRNA and bin49.fa_assembly.RAST.CDS.1975_mRNA and bin49.fa_assembly.RAST.CDS.1730_mRNA and bin49.fa_assembly.RAST.CDS.418 and bin49.fa_assembly.RAST.CDS.2243 and bin49.fa_assembly.RAST.CDS.419_mRNA and bin49.fa_assembly.RAST.CDS.414 and bin49.fa_assembly.RAST.CDS.413 and bin49.fa_assembly.RAST.CDS.423 and bin49.fa_assembly.RAST.CDS.1593 and bin49.fa_assembly.RAST.CDS.2243_mRNA and bin49.fa_assembly.RAST.CDS.2017_mRNA and bin49.fa_assembly.RAST.CDS.716 and bin49.fa_assembly.RAST.CDS.1141_mRNA and bin49.fa_assembly.RAST.CDS.2135 and bin49.fa_assembly.RAST.CDS.2393_mRNA and bin49.fa_assembly.RAST.CDS.666_mRNA and bin49.fa_assembly.RAST.CDS.2017 and bin49.fa_assembly.RAST.CDS.407 and bin49.fa_assembly.RAST.CDS.714_mRNA and bin49.fa_assembly.RAST.CDS.411_mRNA and bin49.fa_assembly.RAST.CDS.424 and bin49.fa_assembly.RAST.CDS.946 and bin49.fa_assembly.RAST.CDS.1217 and bin49.fa_assembly.RAST.CDS.873_mRNA and bin49.fa_assembly.RAST.CDS.429_mRNA and bin49.fa_assembly.RAST.CDS.596 and bin49.fa_assembly.RAST.CDS.425_mRNA and bin49.fa_assembly.RAST.CDS.1861 and bin49.fa_assembly.RAST.CDS.1261_mRNA and bin49.fa_assembly.RAST.CDS.430_mRNA and bin49.fa_assembly.RAST.CDS.1730 and bin49.fa_assembly.RAST.CDS.1142 and bin49.fa_assembly.RAST.CDS.416 and bin49.fa_assembly.RAST.CDS.1758 and bin49.fa_assembly.RAST.CDS.412_mRNA and bin49.fa_assembly.RAST.CDS.398 and bin49.fa_assembly.RAST.CDS.435 and bin49.fa_assembly.RAST.CDS.427_mRNA and bin49.fa_assembly.RAST.CDS.415 and bin49.fa_assembly.RAST.CDS.421 and bin49.fa_assembly.RAST.CDS.924_mRNA and bin49.fa_assembly.RAST.CDS.945_mRNA and bin49.fa_assembly.RAST.CDS.1142_mRNA and bin49.fa_assembly.RAST.CDS.420_mRNA.
- H2O + Gly-Leu <-> Glycine + L-Leucine in the cytosol. Gly-Leu aminopeptidase (EC 3.4.11.2), encoded by (bin49.fa_assembly.RAST.CDS.432 and bin49.fa_assembly.RAST.CDS.432_mRNA) or (bin49.fa_assembly.RAST.CDS.1501 and bin49.fa_assembly.RAST.CDS.1501_mRNA).
- H2O + Gly-Met <-> Glycine + L-Methionine in the cytosol. aminopeptidase (EC 3.4.13.18), encoded by (bin49.fa_assembly.RAST.CDS.432 and bin49.fa_assembly.RAST.CDS.432_mRNA) or (bin49.fa_assembly.RAST.CDS.1501 and bin49.fa_assembly.RAST.CDS.1501_mRNA).
- H2O + gly-asn-L <-> Glycine + L-Asparagine in the cytosol. methionyl aminopeptidase, encoded by (bin49.fa_assembly.RAST.CDS.432 and bin49.fa_assembly.RAST.CDS.432_mRNA) or (bin49.fa_assembly.RAST.CDS.1501 and bin49.fa_assembly.RAST.CDS.1501_mRNA).
- H2O + H+ + met-L-ala-L <-> L-Alanine + L-Methionine in the cytosol. methionyl aminopeptidase, encoded by (bin49.fa_assembly.RAST.CDS.432 and bin49.fa_assembly.RAST.CDS.432_mRNA) or (bin49.fa_assembly.RAST.CDS.1501 and bin49.fa_assembly.RAST.CDS.1501_mRNA).
- H2O + ala-L-Thr-L <-> L-Alanine + L-Threonine in the cytosol. methionyl aminopeptidase, encoded by (bin49.fa_assembly.RAST.CDS.432 and bin49.fa_assembly.RAST.CDS.432_mRNA) or (bin49.fa_assembly.RAST.CDS.1501 and bin49.fa_assembly.RAST.CDS.1501_mRNA).
- H2O + Ala-Gln <-> L-Alanine + L-Glutamine in the cytosol. aminopeptidase (EC 3.4.13.18), encoded by bin49.fa_assembly.RAST.CDS.1501 and bin49.fa_assembly.RAST.CDS.1501_mRNA.
- H2O + ala-L-glu-L <-> L-Glutamate + L-Alanine in the cytosol. methionyl aminopeptidase, encoded by (bin49.fa_assembly.RAST.CDS.432 and bin49.fa_assembly.RAST.CDS.432_mRNA) or (bin49.fa_assembly.RAST.CDS.1501 and bin49.fa_assembly.RAST.CDS.1501_mRNA).
- ATP + L-Glutamate + 10-Formyltetrahydrofolate -> ADP + Phosphate + H+ + 10-Formyl-THF-L-glutamate in the cytosol. 10-Formyltetrahydrofolate:L-glutamate ligase (ADP-forming) (EC 6.3.2.17, 6.3.2.12), encoded by bin49.fa_assembly.RAST.CDS.641.
- H2O + ala-L-asp-L <-> L-Alanine + L-Aspartate in the cytosol. aminopeptidase (EC 3.4.13.18), encoded by (bin49.fa_assembly.RAST.CDS.432 and bin49.fa_assembly.RAST.CDS.432_mRNA) or (bin49.fa_assembly.RAST.CDS.1501 and bin49.fa_assembly.RAST.CDS.1501_mRNA).
- H2O + Ala-His <-> L-Alanine + L-Histidine in the cytosol. aminopeptidase (EC 3.4.13.18), encoded by (bin49.fa_assembly.RAST.CDS.432 and bin49.fa_assembly.RAST.CDS.432_mRNA) or (bin49.fa_assembly.RAST.CDS.1501 and bin49.fa_assembly.RAST.CDS.1501_mRNA).
- 5-methyl-3-hydroxy-hexanoyl-ACP <-> H2O + 5-methyl-trans-hex-2-enoyl-ACP in the cytosol. 5-methyl-3-hydroxy-hexanoyl-ACP hydro-lyase (EC 4.2.1.0), encoded by bin49.fa_assembly.RAST.CDS.598.
- 7-methyl-3-hydroxy-octanoyl-ACP <-> H2O + 7-methyl-trans-oct-2-enoyl-ACP in the cytosol. 7-methyl-3-hydroxy-octanoyl-ACP hydro-lyase (EC 4.2.1.0), encoded by bin49.fa_assembly.RAST.CDS.598.
- NAD + TTP -> NADP + H+ + dTDP in the cytosol. NAD kinase (dTTP) (EC 2.7.1.23), encoded by bin49.fa_assembly.RAST.CDS.1706 and bin49.fa_assembly.RAST.CDS.1706_mRNA.
- 24 UDP-N-acetylglucosamine + Palmitoyllipoteichoic acid (n=24), linked, unsubstituted <-> 24 UDP + Palmitoyllipoteichoic acid (n=24), linked, N-acetyl-D-glucosamine in the cytosol. palmitoyl-lipoteichoic acid synthesis (n=24), linked, N-acetylglucosamine substituted (EC 2.7.8.-), encoded by bin49.fa_assembly.RAST.CDS.1232_mRNA and bin49.fa_assembly.RAST.CDS.1232.
- H2O + gly-pro-L -> Glycine + L-Proline in the cytosol. methionyl aminopeptidase, encoded by (bin49.fa_assembly.RAST.CDS.432 and bin49.fa_assembly.RAST.CDS.432_mRNA) or (bin49.fa_assembly.RAST.CDS.1501 and bin49.fa_assembly.RAST.CDS.1501_mRNA).
- ATP + CoA + fa4 -> PPi + AMP + fa4coa in the cytosol. FACOAL150(anteiso) (EC 6.2.1.3), encoded by bin49.fa_assembly.RAST.CDS.1647 and bin49.fa_assembly.RAST.CDS.1536_mRNA and bin49.fa_assembly.RAST.CDS.1536 and bin49.fa_assembly.RAST.CDS.1647_mRNA.
- CTP + 1,2-diisotetradecanoyl-sn-glycerol 3-phosphate -> PPi + H+ + CDP-1,2-diisotetradecanoylglycerol in the cytosol. isotetradecanoyl-phosphatidate cytidylyltransferase (EC 2.7.7.41), encoded by bin49.fa_assembly.RAST.CDS.1450 and bin49.fa_assembly.RAST.CDS.1450_mRNA.
- L-Serine + CDP-1,2-diisotetradecanoylglycerol -> CMP + 2 H+ + Diisotetradecanoylphosphatidylserine in the cytosol. isotetradecanoyl-CDPdiacylglycerol-serine O-phosphatidyltransferase (EC 2.7.8.8), encoded by bin49.fa_assembly.RAST.CDS.1655_mRNA and bin49.fa_assembly.RAST.CDS.1655.
- 2 H+ + Diisotetradecanoylphosphatidylserine -> CO2 + Diisotetradecanoylphosphatidylethanolamine in the cytosol. isotetradecanoyl-phosphatidylserine decarboxylase (EC 4.1.1.65), encoded by bin49.fa_assembly.RAST.CDS.1451 and bin49.fa_assembly.RAST.CDS.1451_mRNA.
- 24 UDP-N-acetylglucosamine + Anteisopentadecanoyllipoteichoic acid (n=24), linked, unsubstituted <-> 24 UDP + Anteisopentadecanoyllipoteichoic acid (n=24), linked, N-acetyl-D-glucosamine in the cytosol. anteisopentadecanoyl-lipoteichoic acid synthesis (n=24), linked, N-acetylglucosamine substituted (EC 2.7.8.-), encoded by bin49.fa_assembly.RAST.CDS.1232_mRNA and bin49.fa_assembly.RAST.CDS.1232.
- Acetyl-CoA + Carboxybiotin-carboxyl-carrier protein -> Malonyl-CoA + Holo-[carboxylase] in the cytosol. Acetyl-CoA:carbon-dioxide ligase (ADP-forming) (EC 6.4.1.2), encoded by bin49.fa_assembly.RAST.CDS.516.
- 11-methyl-3-hydroxy-dodecanoyl-ACP <-> H2O + 11-methyl-trans-dodec-2-enoyl-ACP in the cytosol. 11-methyl-3-hydroxy-dodecanoyl-ACP hydro-lyase (EC 4.2.1.0), encoded by bin49.fa_assembly.RAST.CDS.598.
- 14-methyl-3-hydroxy-hexa-decanoyl-ACP <-> H2O + 14-methyl-trans-hexa-dec-2-enoyl-ACP in the cytosol. 14-methyl-3-hydroxy-hexa-decanoyl-ACP hydro-lyase (EC 4.2.1.0), encoded by bin49.fa_assembly.RAST.CDS.598.
- H2O + NAD + Aminoacetaldehyde -> NADH + Glycine + 2 H+ in the cytosol. aldehyde dehydrogenase (aminoacetaldehyde, NAD), encoded by bin49.fa_assembly.RAST.CDS.2020 and bin49.fa_assembly.RAST.CDS.2020_mRNA.
- H2O + Ala-Leu -> L-Alanine + L-Leucine in the cytosol. aminopeptidase (EC 3.4.13.18), encoded by (bin49.fa_assembly.RAST.CDS.432 and bin49.fa_assembly.RAST.CDS.432_mRNA) or (bin49.fa_assembly.RAST.CDS.1501 and bin49.fa_assembly.RAST.CDS.1501_mRNA).
- 15-methyl-3-hydroxy-hexa-decanoyl-ACP <-> H2O + 15-methyl-trans-hexa-dec-2-enoyl-ACP in the cytosol. 15-methyl-3-hydroxy-hexa-decanoyl-ACP hydro-lyase (EC 4.2.1.0), encoded by bin49.fa_assembly.RAST.CDS.598.
- 24 UDP-glucose + Myristoyllipoteichoic acid (n=24), linked, unsubstituted <-> 24 UDP + Myristoyllipoteichoic acid (n=24), linked, glucose substituted in the cytosol. myristoyl-lipoteichoic acid synthesis (n=24), linked, glucose substituted (EC 2.4.1.52), encoded by bin49.fa_assembly.RAST.CDS.1094_mRNA and bin49.fa_assembly.RAST.CDS.1094.
- ATP + CoA + fa12 -> PPi + AMP + fa12coa in the cytosol. FACOAL170(anteiso) (EC 6.2.1.3), encoded by bin49.fa_assembly.RAST.CDS.1647 and bin49.fa_assembly.RAST.CDS.1536_mRNA and bin49.fa_assembly.RAST.CDS.1536 and bin49.fa_assembly.RAST.CDS.1647_mRNA.
- NADP + GDP-L-rhamnose <-> NADPH + H+ + GDP-4-oxo-L-rhamnose in the cytosol. dTDP-6-deoxy-L-mannose:NADP+ 4-oxidoreductase (EC 1.1.1.133), encoded by bin49.fa_assembly.RAST.CDS.1696 and bin49.fa_assembly.RAST.CDS.1696_mRNA.
- CTP + 1,2-dianteisopentadecanoyl-sn-glycerol 3-phosphate -> PPi + H+ + CDP-1,2-dianteisopentadecanoylglycerol in the cytosol. anteisopentadecanoyl-phosphatidate cytidylyltransferase (EC 2.7.7.41), encoded by bin49.fa_assembly.RAST.CDS.1450 and bin49.fa_assembly.RAST.CDS.1450_mRNA.
- L-Serine + CDP-1,2-dianteisopentadecanoylglycerol -> CMP + 2 H+ + Dianteisopentadecanoylphosphatidylserine in the cytosol. anteisopentadecanoyl-CDPdiacylglycerol-serine O-phosphatidyltransferase (EC 2.7.8.8), encoded by bin49.fa_assembly.RAST.CDS.1655_mRNA and bin49.fa_assembly.RAST.CDS.1655.
- 2 H+ + Dianteisopentadecanoylphosphatidylserine -> CO2 + Dianteisopentadecanoylphosphatidylethanolamine in the cytosol. anteisopentadecanoyl-phosphatidylserine decarboxylase (EC 4.1.1.65), encoded by bin49.fa_assembly.RAST.CDS.1451 and bin49.fa_assembly.RAST.CDS.1451_mRNA.
- 45 UDP-glucose + Prenol-45n teichoic acid <-> 45 UDP + Prenol-45n teichoic acid-glucose substituted in the cytosol. Poly(glycerol-phosphate) alpha-glucosyltransferase (EC 2.4.1.52), encoded by bin49.fa_assembly.RAST.CDS.1094_mRNA and bin49.fa_assembly.RAST.CDS.1094.
- CTP + 1,2-dianteisoheptadecanoyl-sn-glycerol 3-phosphate -> PPi + H+ + CDP-1,2-dianteisoheptadecanoylglycerol in the cytosol. anteisoheptadecanoyl-phosphatidate cytidylyltransferase (EC 2.7.7.41), encoded by bin49.fa_assembly.RAST.CDS.1450 and bin49.fa_assembly.RAST.CDS.1450_mRNA.
- L-Serine + CDP-1,2-dianteisoheptadecanoylglycerol -> CMP + 2 H+ + Dianteisoheptadecanoylphosphatidylserine in the cytosol. anteisoheptadecanoyl-CDPdiacylglycerol-serine O-phosphatidyltransferase (EC 2.7.8.8), encoded by bin49.fa_assembly.RAST.CDS.1655_mRNA and bin49.fa_assembly.RAST.CDS.1655.
- 2 H+ + Dianteisoheptadecanoylphosphatidylserine -> CO2 + Dianteisoheptadecanoylphosphatidylethanolamine in the cytosol. anteisoheptadecanoyl-phosphatidylserine decarboxylase (EC 4.1.1.65), encoded by bin49.fa_assembly.RAST.CDS.1451 and bin49.fa_assembly.RAST.CDS.1451_mRNA.
- 45 UDPglucuronate + 45 UDP-N-acetyl-D-galactosamine <-> 45 UDP + 45 UMP + teichuronic acid (GlcA + GalNac, 45 repeating unit) in the cytosol. teichuronic acid (n=45), unlinked, GalNAc-GlcA repeated, encoded by bin49.fa_assembly.RAST.CDS.1256 and bin49.fa_assembly.RAST.CDS.1256_mRNA.
- 10-methyl-3-hydroxy-dodecanoyl-ACP <-> H2O + 10-methyl-trans-dodec-2-enoyl-ACP in the cytosol. 10-methyl-3-hydroxy-dodecanoyl-ACP hydro-lyase (EC 4.2.1.0), encoded by bin49.fa_assembly.RAST.CDS.598.
- hexadecanoyl-acp + Malonyl-acyl-carrierprotein- -> CO2 + ACP + 3-Oxooctodecanoyl-ACP in the cytosol. 3-Oxooctodecanoyl-ACP:malonyl-[acyl-carrier-protein] C-acyltransferase (decarboxylating) (EC 2.3.1.0), encoded by bin49.fa_assembly.RAST.CDS.728 and bin49.fa_assembly.RAST.CDS.728_mRNA.
- NADPH + H+ + 3-Oxooctodecanoyl-ACP <-> NADP + 3-Hydroxyoctodecanoyl-ACP in the cytosol. 3-Hydroxyoctodecanoyl-ACP:NADP+ oxidoreductase (EC 1.1.1.0), encoded by bin49.fa_assembly.RAST.CDS.1423.
- 3-Hydroxyoctodecanoyl-ACP <-> H2O + trans-Octodec-2-enoyl-ACP in the cytosol. trans-Octodec-2-enoyl-ACP hydro-lyase (EC 4.2.1.0), encoded by bin49.fa_assembly.RAST.CDS.598.
- 24 UDP-N-acetylglucosamine + Isopentadecanoyllipoteichoic acid (n=24), linked, unsubstituted <-> 24 UDP + Isopentadecanoyllipoteichoic acid (n=24), linked, N-acetyl-D-glucosamine in the cytosol. isopentadecanoyl-lipoteichoic acid synthesis (n=24), linked, N-acetylglucosamine substituted (EC 2.7.8.-), encoded by bin49.fa_assembly.RAST.CDS.1232_mRNA and bin49.fa_assembly.RAST.CDS.1232.
- 0.516638 dATP + 0.516638 dGTP + 0.516638 dCTP + 0.516638 TTP -> DNA + 2.06655 PPi in the cytosol. DNA synthesis, encoded by bin49.fa_assembly.RAST.CDS.1271 and bin49.fa_assembly.RAST.CDS.1834_mRNA and bin49.fa_assembly.RAST.CDS.1803_mRNA and bin49.fa_assembly.RAST.CDS.558 and bin49.fa_assembly.RAST.CDS.96_mRNA and bin49.fa_assembly.RAST.CDS.1803 and bin49.fa_assembly.RAST.CDS.1612_mRNA and bin49.fa_assembly.RAST.CDS.622 and bin49.fa_assembly.RAST.CDS.2002_mRNA and bin49.fa_assembly.RAST.CDS.1612 and bin49.fa_assembly.RAST.CDS.96 and bin49.fa_assembly.RAST.CDS.2002 and bin49.fa_assembly.RAST.CDS.1834 and bin49.fa_assembly.RAST.CDS.64_mRNA and bin49.fa_assembly.RAST.CDS.1209 and bin49.fa_assembly.RAST.CDS.64 and bin49.fa_assembly.RAST.CDS.1585 and bin49.fa_assembly.RAST.CDS.2083 and bin49.fa_assembly.RAST.CDS.2083_mRNA and bin49.fa_assembly.RAST.CDS.558_mRNA and bin49.fa_assembly.RAST.CDS.622_mRNA and bin49.fa_assembly.RAST.CDS.1271_mRNA and bin49.fa_assembly.RAST.CDS.1209_mRNA and bin49.fa_assembly.RAST.CDS.1585_mRNA.
- ATP + CoA + fa1 -> PPi + AMP + fa1coa in the cytosol. FACOAL140(ISO) (EC 6.2.1.3), encoded by bin49.fa_assembly.RAST.CDS.1647 and bin49.fa_assembly.RAST.CDS.1536_mRNA and bin49.fa_assembly.RAST.CDS.1536 and bin49.fa_assembly.RAST.CDS.1647_mRNA.
- 24 UDP-glucose + Isotetradecanoyllipoteichoic acid (n=24), linked, unsubstituted <-> 24 UDP + Isotetradecanoyllipoteichoic acid (n=24), linked, glucose substituted in the cytosol. isotetradecanoyl-lipoteichoic acid synthesis (n=24), linked, glucose substituted (EC 2.4.1.52), encoded by bin49.fa_assembly.RAST.CDS.1094_mRNA and bin49.fa_assembly.RAST.CDS.1094.
- H2O + alpha-Methyl-D-glucoside <-> D-Glucose + Methanol in the cytosol. beta-glucosidase (methyl-alpha-D-glucoside) (EC 3.2.1.21), encoded by bin49.fa_assembly.RAST.CDS.640 and bin49.fa_assembly.RAST.CDS.640_mRNA.
- H2O + beta-Methylglucoside <-> D-Glucose + Methanol in the cytosol. beta-glucosidase (EC 3.2.1.21), encoded by bin49.fa_assembly.RAST.CDS.640 and bin49.fa_assembly.RAST.CDS.640_mRNA.
- H2O + trdox + Peptide-L-methionine <-> trdrd + Peptide-L-methionine (R)-S-oxide in the cytosol. peptide-methionine:thioredoxin-disulfide S-oxidoreductase (EC 1.8.4.12), encoded by bin49.fa_assembly.RAST.CDS.632.
- ATP + CoA + fa11 -> PPi + AMP + fa11coa in the cytosol. FACOAL170(ISO) (EC 6.2.1.3), encoded by bin49.fa_assembly.RAST.CDS.1647 and bin49.fa_assembly.RAST.CDS.1536_mRNA and bin49.fa_assembly.RAST.CDS.1536 and bin49.fa_assembly.RAST.CDS.1647_mRNA.
- 4-methyl-3-hydroxy-hexanoyl-ACP <-> H2O + 4-methyl-trans-hex-2-enoyl-ACP in the cytosol. 4-methyl-3-hydroxy-hexanoyl-ACP hydro-lyase (EC 4.2.1.0), encoded by bin49.fa_assembly.RAST.CDS.598.
- 24 UDP-glucose + Isohexadecanoyllipoteichoic acid (n=24), linked, unsubstituted <-> 24 UDP + Isohexadecanoyllipoteichoic acid (n=24), linked, glucose substituted in the cytosol. isohexadecanoyl-lipoteichoic acid synthesis (n=24), linked, glucose substituted (EC 2.4.1.52), encoded by bin49.fa_assembly.RAST.CDS.1094_mRNA and bin49.fa_assembly.RAST.CDS.1094.
- 24 UDP-N-acetylglucosamine + Stearoyllipoteichoic acid (n=24), linked, unsubstituted <-> 24 UDP + Stearoyllipoteichoic acid (n=24), linked, N-acetyl-D-glucosamine in the cytosol. stearoyl-lipoteichoic acid synthesis (n=24), linked, N-acetylglucosamine substituted (EC 2.7.8.-), encoded by bin49.fa_assembly.RAST.CDS.1232_mRNA and bin49.fa_assembly.RAST.CDS.1232.
- ATP + CoA + fa3 -> PPi + AMP + fa3coa in the cytosol. FACOAL150(ISO) (EC 6.2.1.3), encoded by bin49.fa_assembly.RAST.CDS.1647 and bin49.fa_assembly.RAST.CDS.1536_mRNA and bin49.fa_assembly.RAST.CDS.1536 and bin49.fa_assembly.RAST.CDS.1647_mRNA.
- CTP + 1,2-diisopentadecanoyl-sn-glycerol 3-phosphate -> PPi + H+ + CDP-1,2-diisopentadecanoylglycerol in the cytosol. isopentadecanoyl-phosphatidate cytidylyltransferase (EC 2.7.7.41), encoded by bin49.fa_assembly.RAST.CDS.1450 and bin49.fa_assembly.RAST.CDS.1450_mRNA.
- L-Serine + CDP-1,2-diisopentadecanoylglycerol -> CMP + 2 H+ + Diisopentadecanoylphosphatidylserine in the cytosol. isopentadecanoyl-CDPdiacylglycerol-serine O-phosphatidyltransferase (EC 2.7.8.8), encoded by bin49.fa_assembly.RAST.CDS.1655_mRNA and bin49.fa_assembly.RAST.CDS.1655.
- 2 H+ + Diisopentadecanoylphosphatidylserine -> CO2 + Diisopentadecanoylphosphatidylethanolamine in the cytosol. isopentadecanoyl-phosphatidylserine decarboxylase (EC 4.1.1.65), encoded by bin49.fa_assembly.RAST.CDS.1451 and bin49.fa_assembly.RAST.CDS.1451_mRNA.
- 24 UDP-N-acetylglucosamine + Isohexadecanoyllipoteichoic acid (n=24), linked, unsubstituted <-> 24 UDP + Isohexadecanoyllipoteichoic acid (n=24), linked, N-acetyl-D-glucosamine in the cytosol. isohexadecanoyl-lipoteichoic acid synthesis (n=24), linked, N-acetylglucosamine substituted (EC 2.7.8.-), encoded by bin49.fa_assembly.RAST.CDS.1232_mRNA and bin49.fa_assembly.RAST.CDS.1232.
- Phosphate + Glycogen <-> Glucose-1-phosphate + glycogen(n-1) in the cytosol. 1,4-alpha-glucan-branching enzyme, encoded by bin49.fa_assembly.RAST.CDS.477_mRNA and bin49.fa_assembly.RAST.CDS.477.
- 0.524496 ATP + 0.644609 GTP + 0.400378 CTP + 0.432409 UTP -> mRNA + 2.00189 PPi in the cytosol. mRNA synthesis, encoded by bin49.fa_assembly.RAST.CDS.2138 and bin49.fa_assembly.RAST.CDS.727_mRNA and bin49.fa_assembly.RAST.CDS.438_mRNA and bin49.fa_assembly.RAST.CDS.308_mRNA and bin49.fa_assembly.RAST.CDS.1145_mRNA and bin49.fa_assembly.RAST.CDS.1802 and bin49.fa_assembly.RAST.CDS.866 and bin49.fa_assembly.RAST.CDS.438 and bin49.fa_assembly.RAST.CDS.1802_mRNA and bin49.fa_assembly.RAST.CDS.930 and bin49.fa_assembly.RAST.CDS.1144 and bin49.fa_assembly.RAST.CDS.727 and bin49.fa_assembly.RAST.CDS.1144_mRNA and bin49.fa_assembly.RAST.CDS.2138_mRNA and bin49.fa_assembly.RAST.CDS.308 and bin49.fa_assembly.RAST.CDS.930_mRNA and bin49.fa_assembly.RAST.CDS.1832 and bin49.fa_assembly.RAST.CDS.1145 and bin49.fa_assembly.RAST.CDS.1832_mRNA and bin49.fa_assembly.RAST.CDS.866_mRNA.
- 24 UDP-glucose + Stearoyllipoteichoic acid (n=24), linked, unsubstituted <-> 24 UDP + Stearoyllipoteichoic acid (n=24), linked, glucose substituted in the cytosol. stearoyl-lipoteichoic acid synthesis (n=24), linked, glucose substituted (EC 2.4.1.52), encoded by bin49.fa_assembly.RAST.CDS.1094_mRNA and bin49.fa_assembly.RAST.CDS.1094.
- 24 UDP-N-acetylglucosamine + Myristoyllipoteichoic acid (n=24), linked, unsubstituted <-> 24 UDP + Myristoyllipoteichoic acid (n=24), linked, N-acetyl-D-glucosamine in the cytosol. myristoyl-lipoteichoic acid synthesis (n=24), linked, N-acetylglucosamine substituted (EC 2.7.8.-), encoded by bin49.fa_assembly.RAST.CDS.1232_mRNA and bin49.fa_assembly.RAST.CDS.1232.
- NADP + Protein dithiol <-> NADPH + H+ + Protein disulfide in the cytosol. protein-dithiol:NADP+ oxidoreductase (EC 1.8.1.8), encoded by bin49.fa_assembly.RAST.CDS.1751_mRNA and bin49.fa_assembly.RAST.CDS.1751.
- H2O + Cystathionine -> NH3 + Pyruvate + Homocysteine in the cytosol. Cystathionine L-homocysteine-lyase (deaminating) (EC 4.4.1.8), encoded by bin49.fa_assembly.RAST.CDS.2324_mRNA and bin49.fa_assembly.RAST.CDS.2324.
- CTP + 1,2-diisoheptadecanoyl-sn-glycerol 3-phosphate -> PPi + H+ + CDP-1,2-diisoheptadecanoylglycerol in the cytosol. isoheptadecanoyl-phosphatidate cytidylyltransferase (EC 2.7.7.41), encoded by bin49.fa_assembly.RAST.CDS.1450 and bin49.fa_assembly.RAST.CDS.1450_mRNA.
- L-Serine + CDP-1,2-diisoheptadecanoylglycerol -> CMP + 2 H+ + Diisoheptadecanoylphosphatidylserine in the cytosol. isoheptadecanoyl-CDPdiacylglycerol-serine O-phosphatidyltransferase (EC 2.7.8.8), encoded by bin49.fa_assembly.RAST.CDS.1655_mRNA and bin49.fa_assembly.RAST.CDS.1655.
- 2 H+ + Diisoheptadecanoylphosphatidylserine -> CO2 + Diisoheptadecanoylphosphatidylethanolamine in the cytosol. isoheptadecanoyl-phosphatidylserine decarboxylase (EC 4.1.1.65), encoded by bin49.fa_assembly.RAST.CDS.1451 and bin49.fa_assembly.RAST.CDS.1451_mRNA.
- 24 UDP-N-acetylglucosamine + Isotetradecanoyllipoteichoic acid (n=24), linked, unsubstituted <-> 24 UDP + Isotetradecanoyllipoteichoic acid (n=24), linked, N-acetyl-D-glucosamine in the cytosol. isotetradecanoyl-lipoteichoic acid synthesis (n=24), linked, N-acetylglucosamine substituted (EC 2.7.8.-), encoded by bin49.fa_assembly.RAST.CDS.1232_mRNA and bin49.fa_assembly.RAST.CDS.1232.
- NAD + 4-(Phosphonooxy)-threonine -> NADH + CO2 + 3-Amino-2-oxopropyl phosphate in the cytosol. 4-(phosphonooxy)threonine:NAD oxidoreductase (EC 1.1.1.262), encoded by bin49.fa_assembly.RAST.CDS.1500 and bin49.fa_assembly.RAST.CDS.1500_mRNA.
- Isopentenyldiphosphate + trans,trans,cis-Geranylgeranyl diphosphate -> PPi + H+ + ditrans,dicis-Pentaprenyl diphosphate in the cytosol. trans,trans,cis-geranylgeranyl-diphosphate:isopentenyl-diphosphategeranylgeranylcistransferase (EC 2.5.1.31, 2.5.1.-), encoded by bin49.fa_assembly.RAST.CDS.918_mRNA and bin49.fa_assembly.RAST.CDS.918.
- Isopentenyldiphosphate + ditrans,dicis-Pentaprenyl diphosphate -> PPi + H+ + ditrans,tricis-Hexaprenyl diphosphate in the cytosol. ditrans,dicis-pentaprenyl-diphosphate:isopentenyl-diphosphatepentaprenylcistransferase (EC 2.5.1.31, 2.5.1.-), encoded by bin49.fa_assembly.RAST.CDS.918_mRNA and bin49.fa_assembly.RAST.CDS.918.
- Isopentenyldiphosphate + ditrans,tricis-Hexaprenyl diphosphate -> PPi + H+ + ditrans,tetracis-Heptaprenyl diphosphate in the cytosol. ditrans,tricis-hexaprenyl-diphosphate:isopentenyl-diphosphatehexaprenylcistransferase (EC 2.5.1.31, 2.5.1.-), encoded by bin49.fa_assembly.RAST.CDS.918_mRNA and bin49.fa_assembly.RAST.CDS.918.
- Isopentenyldiphosphate + ditrans,tetracis-Heptaprenyl diphosphate -> PPi + H+ + ditrans,pentacis-Octaprenyl diphosphate in the cytosol. ditrans,tetracis-heptaprenyl-diphosphate:isopentenyl-diphosphateheptaprenylcistransferase (EC 2.5.1.31, 2.5.1.-), encoded by bin49.fa_assembly.RAST.CDS.918_mRNA and bin49.fa_assembly.RAST.CDS.918.
- Isopentenyldiphosphate + ditrans,pentacis-Octaprenyl diphosphate -> PPi + H+ + ditrans,hexacis-Nonaprenyl diphosphate in the cytosol. ditrans,pentacis-octaprenyl-diphosphate:isopentenyl-diphosphateoctaprenylcistransferase (EC 2.5.1.31, 2.5.1.-), encoded by bin49.fa_assembly.RAST.CDS.918_mRNA and bin49.fa_assembly.RAST.CDS.918.
- Isopentenyldiphosphate + ditrans,hexacis-Nonaprenyl diphosphate -> PPi + H+ + all trans Decaprenyl diphosphate in the cytosol. ditrans,hexacis-nonaprenyl-diphosphate:isopentenyl-diphosphatenonaprenylcistransferase (EC 2.5.1.31, 2.5.1.-), encoded by bin49.fa_assembly.RAST.CDS.918_mRNA and bin49.fa_assembly.RAST.CDS.918.
- Isopentenyldiphosphate + all trans Decaprenyl diphosphate -> PPi + H+ + Bactoprenyl diphosphate in the cytosol. di-trans,poly-cis-decaprenyl-diphosphate:isopentenyl-diphosphate undecaprenylcistransferase (EC 2.5.1.31, 2.5.1.-), encoded by bin49.fa_assembly.RAST.CDS.918_mRNA and bin49.fa_assembly.RAST.CDS.918.
- L-Lactate + DsrC-disulfide-form -> DsrC-L-Cysteine + Pyruvate in the cytosol. sul00008_c, encoded by bin49.fa_assembly.RAST.CDS.193_mRNA and bin49.fa_assembly.RAST.CDS.193.
- H2O + 5-Hydroxyisourate -> CO2 + H+ + (R)-Allantoin in the cytosol. rxn04132, no gene assigned.
- H2O + 5-Hydroxyisourate -> CO2 + H+ + Allantoin in the cytosol. rxn04133, no gene assigned.
- NH3 + Glyoxalate -> H2O + Iminoglycine in the cytosol. RXN-13329, no gene assigned.
- all-trans-Heptaprenyl diphosphate + Isopentenyldiphosphate -> PPi + H+ + Farnesylfarnesylgeraniol in the cytosol. rxn12008 (EC 2.5.1.-), no gene assigned.
- NADH + H+ + Hexadecenoyl-ACP -> NAD + Palmitoyl-ACP in the cytosol. Hexadecanoyl-[acyl-carrier protein]:malonyl-CoA  C-acyltransferase, no gene assigned.
- 2-Oxobutyrate + 2-Hydroxyethyl-ThPP -> TPP + 2-Aceto-2-hydroxybutanoate in the cytosol. (S)-2-Aceto-2-hydroxybutanoate pyruvate-lyase (carboxylating) (EC 2.2.1.6), no gene assigned.
- CoA + Indolepyruvate + Oxidizedferredoxin <-> CO2 + S-2-(Indol-3-yl)acetyl-CoA + Reducedferredoxin in the cytosol. 3-(indol-3-yl)pyruvate:ferredoxin oxidoreductase (decarboxylating,CoA-indole-acetylating) (EC 1.2.7.8), encoded by bin49.fa_assembly.RAST.CDS.1001 and bin49.fa_assembly.RAST.CDS.1000_mRNA and bin49.fa_assembly.RAST.CDS.1001_mRNA and bin49.fa_assembly.RAST.CDS.1000.
- 2 H+ + 2 Reducedferredoxin <-> 2 Oxidizedferredoxin + H2 in the cytosol. hydrogen:ferredoxin oxidoreductase (EC 1.12.7.2, 1.12.99.-), encoded by bin49.fa_assembly.RAST.CDS.1205_mRNA and bin49.fa_assembly.RAST.CDS.1205 and bin49.fa_assembly.RAST.CDS.1151 and bin49.fa_assembly.RAST.CDS.1151_mRNA.